SRR9205715.asm1 (Gibbons-Lab/2021_microbiome_course_data): Inositol phosphate metabolism
Organism: an organism or community that the file does not name
3 reactions and 3 genes.
The model file names no subsystems; reactions are grouped by the subsystem or pathway that their identifiers have in BiGG, VMH, KEGG or MetaCyc, so a group may be only a fragment of its pathway.

1. Myo Inositol 1 phosphate synthase (MI1PS), EC 5.5.1.4
   D-Glucose 6-phosphate -> 1D-myo-Inositol 1-phosphate  (cytosol)
   Genes: k141_126_21 or k141_149_61
   MetaNetX MNXR101571

2. 1D-myo-inositol-3-phosphate lyase (isomerizing) (MI3PS), EC 5.5.1.4
   D-Glucose 6-phosphate <-> 1D-myo-Inositol 3-phosphate  (cytosol)
   Genes: k141_126_21
   Rhea 10716, 10717; KEGG R07324; MetaNetX MNXR101575

3. 1D-myo-Inositol 3-phosphate phosphohydrolase (MI3PP), EC 3.1.3.25
   H2O + 1D-myo-Inositol 3-phosphate -> Myo-Inositol + Phosphate  (cytosol)
   Genes: k141_123_300
   Rhea 30739, 30740; KEGG R01187; MetaNetX MNXR101574

Genes: k141_126_21, k141_149_61, k141_123_300